SRR9206123.asm1 (Gibbons-Lab/2021_microbiome_course_data): Purine and Pyrimidine Biosynthesis
Organism: an organism or community that the file does not name
28 reactions and 28 genes.
The model file names no subsystems; reactions are grouped by the subsystem or pathway that their identifiers have in BiGG, VMH, KEGG or MetaCyc, so a group may be only a fragment of its pathway.

1. Adenylosuccinate synthase, EC 6.3.4.4
   L-Aspartate + GTP + IMP → N6-(1,2-Dicarboxyethyl)-AMP + GDP + 2 H+ + Phosphate  (cytosol)
   Genes: k141_42_157
   Rhea 15753, 15754; KEGG R01135; MetaNetX MNXR95495

2. Adenylsuccinate lyase, EC 4.3.2.2
   N6-(1,2-Dicarboxyethyl)-AMP ⇌ AMP + Fumarate  (cytosol)
   Genes: k141_46_490
   Rhea 16853, 16854; KEGG R01083; MetaNetX MNXR95493

3. Adenylosuccinate lyase, EC 4.3.2.2
   (S)-2-[5-Amino-1-(5-phospho-D-ribosyl)imidazole-4-carboxamido]succinate ⇌ 5-Amino-1-(5-Phospho-D-ribosyl)imidazole-4-carboxamide + Fumarate  (cytosol)
   Genes: k141_46_490
   Rhea 23920, 23921; KEGG R04559; MetaNetX MNXR108966

4. Phosphoribosylaminoimidazolecarboxamide formyltransferase, EC 2.1.2.3
   10-Formyltetrahydrofolate + 5-Amino-1-(5-Phospho-D-ribosyl)imidazole-4-carboxamide ⇌ 5-Formamido-1-(5-phospho-D-ribosyl)imidazole-4-carboxamide + 5,6,7,8-Tetrahydrofolate  (cytosol)
   Genes: k141_2_15
   Rhea 22192, 22193; KEGG R04560; MetaNetX MNXR95639

5. IMP cyclohydrolase, EC 2.1.2.3, 3.5.4.10
   H2O + IMP ⇌ 5-Formamido-1-(5-phospho-D-ribosyl)imidazole-4-carboxamide  (cytosol)
   Genes: k141_2_15
   Rhea 18445, 18446; KEGG R01127; MetaNetX MNXR100783

6. Phosphoribosylglycinamide formyltransferase, EC 2.1.2.2
   10-Formyltetrahydrofolate + N1-(5-Phospho-D-ribosyl)glycinamide ⇌ N2-Formyl-N1-(5-phospho-D-ribosyl)glycinamide + H+ + 5,6,7,8-Tetrahydrofolate  (cytosol)
   Genes: k141_2_14 or k141_2_16 or k141_47_37
   Rhea 15053, 15054; KEGG R04325; MetaNetX MNXR99623

7. Phosphoribosylformylglycinamidine synthase, EC 6.3.5.3
   ATP + N2-Formyl-N1-(5-phospho-D-ribosyl)glycinamide + L-Glutamine + H2O → ADP + 2-(Formamido)-N1-(5-phospho-D-ribosyl)acetamidine + L-Glutamate + 2 H+ + Phosphate  (cytosol)
   Genes: k141_2_20
   Rhea 17129, 17130; MetaNetX MNXR138721

8. Phosphoribosylaminoimidazole synthase, EC 6.3.3.1
   ATP + 2-(Formamido)-N1-(5-phospho-D-ribosyl)acetamidine → ADP + 5-amino-1-(5-phospho-D-ribosyl)imidazole + H+ + Phosphate  (cytosol)
   Genes: k141_2_14 or k141_2_17
   Rhea 23032, 23033; MetaNetX MNXR138720

9. Phosphoribosylaminoimidazole carboxylase, EC 6.3.4.18
   5-amino-1-(5-phospho-D-ribosyl)imidazole + ATP + Bicarbonate → 5-phosphoribosyl-5-carboxyaminoimidazole + ADP + H+ + Phosphate  (cytosol)
   Genes: k141_2_21 or k141_2_22
   Rhea 19317, 19318; MetaNetX MNXR95644

10. Phosphoribosylaminoimidazole carboxylase (mutase rxn), EC 5.4.99.18
   5-amino-1-(5-phospho-D-ribosyl)imidazole-4-carboxylate ⇌ 5-phosphoribosyl-5-carboxyaminoimidazole  (cytosol)
   Genes: k141_2_22
   Rhea 13193, 13194; KEGG R07405; MetaNetX MNXR95645

11. Fumarate dependent DHORD, EC 1.3.98.1
   (S)-Dihydroorotate + Fumarate → Orotate + Succinate  (cytosol)
   Genes: k141_2_183 or k141_2_207 or k141_2_41
   Rhea 30059, 30060; KEGG R01867; MetaNetX MNXR97425

12. Orotate phosphoribosyltransferase, EC 2.4.2.10
   Orotidine 5'-phosphate + Diphosphate ⇌ Orotate + 5-Phospho-alpha-D-ribose 1-diphosphate  (cytosol)
   Genes: k141_2_37
   Rhea 10380, 10381; KEGG R01870; MetaNetX MNXR102231

13. Glutamine phosphoribosyldiphosphate amidotransferase, EC 2.4.2.14
   L-Glutamine + H2O + 5-Phospho-alpha-D-ribose 1-diphosphate → L-Glutamate + Diphosphate + 5-Phospho-beta-D-ribosylamine  (cytosol)
   Genes: k141_2_18
   Rhea 14905, 14906; KEGG R01072; MetaNetX MNXR100287

14. Phosphoribosylglycinamide synthase, EC 6.3.4.13
   ATP + Glycine + 5-Phospho-beta-D-ribosylamine ⇌ ADP + N1-(5-Phospho-D-ribosyl)glycinamide + H+ + Phosphate  (cytosol)
   Genes: k141_2_14 or k141_2_17
   KEGG R04144; MetaNetX MNXR103139

15. GAR transformylase-T, EC 2.1.2.-
   ATP + Formate + N1-(5-Phospho-D-ribosyl)glycinamide → ADP + N2-Formyl-N1-(5-phospho-D-ribosyl)glycinamide + H+ + Phosphate  (cytosol)
   Genes: k141_2_16 or k141_47_37
   Rhea 24829, 24830; KEGG R06974; MetaNetX MNXR100042

16. Aspartate carbamoyltransferase, EC 2.1.3.2
   L-Aspartate + Carbamoyl phosphate → N-Carbamoyl-L-aspartate + H+ + Phosphate  (cytosol)
   Genes: k141_2_36 or k141_2_43 or (k141_2_36 and k141_2_45)
   Rhea 20013, 20014; KEGG R01397; MetaNetX MNXR96080

17. Dihydroorotase, EC 3.5.2.3
   (S)-Dihydroorotate + H2O ⇌ N-Carbamoyl-L-aspartate + H+  (cytosol)
   Genes: k141_2_36 or k141_2_45
   Rhea 24296, 24297; KEGG R01993; MetaNetX MNXR97428

18. CTP synthase (glutamine), EC 6.3.4.2
   ATP + L-Glutamine + H2O + UTP → ADP + CTP + L-Glutamate + 2 H+ + Phosphate  (cytosol)
   Genes: k141_13_67
   Rhea 26426, 26427; KEGG R00573; MetaNetX MNXR96945

19. Dihydoorotic acid dehydrogenase (quinone8)
   (S)-Dihydroorotate + Ubiquinone-8 → Orotate + Ubiquinol-8  (cytosol)
   Genes: k141_2_183 or k141_2_42 or (k141_2_41 and k141_2_42)
   Rhea 28687, 28688; MetaNetX MNXR97418

20. Dihydroorotic acid (menaquinone-8)
   (S)-Dihydroorotate + Menaquinone 8 → Menaquinol 8 + Orotate  (cytosol)
   Genes: k141_2_183 or (k141_2_41 and k141_2_42)
   Rhea 29199, 29200; MetaNetX MNXR97421

21. Dihydoorotic acid dehydrogenase  irreversible, EC 1.3.99.11
   (S)-Dihydroorotate + O2 → Hydrogen peroxide + Orotate  (cytosol)
   Genes: k141_2_183 or (k141_2_41 and k141_2_42)
   Rhea 15441, 15442; MetaNetX MNXR97426

22. IMP dehydrogenase, EC 1.1.1.205
   H2O + IMP + Nicotinamide adenine dinucleotide → H+ + Nicotinamide adenine dinucleotide - reduced + Xanthosine 5'-phosphate  (cytosol)
   Genes: k141_22_30
   Rhea 11708, 11709; KEGG R01130; MetaNetX MNXR100830

23. GMP synthase, EC 6.3.5.2
   ATP + Ammonium + Xanthosine 5'-phosphate → AMP + GMP + 2 H+ + Diphosphate  (cytosol)
   Genes: k141_22_29
   Rhea 18301, 18302; KEGG R01230; MetaNetX MNXR100383

24. Guanylate kinase  GMPdATP, EC 2.7.4.8
   DATP + GMP ⇌ DADP + GDP  (cytosol)
   Genes: k141_59_162
   MetaNetX MNXR100145

25. GMP synthase, EC 6.3.5.2
   ATP + L-Glutamine + H2O + Xanthosine 5'-phosphate → AMP + L-Glutamate + GMP + 2 H+ + Diphosphate  (cytosol)
   Genes: k141_22_29
   Rhea 11680, 11681; KEGG R01231; MetaNetX MNXR100384

26. Orotidine-5'-phosphate decarboxylase, EC 4.1.1.23
   H+ + Orotidine 5'-phosphate → CO2 + UMP  (cytosol)
   Genes: k141_2_40
   Rhea 11596, 11597; KEGG R00965; MetaNetX MNXR102190

27. Phosphoribosylaminoimidazolesuccinocarboxamide synthase, EC 6.3.2.6
   5-amino-1-(5-phospho-D-ribosyl)imidazole-4-carboxylate + L-Aspartate + ATP → (S)-2-[5-Amino-1-(5-phospho-D-ribosyl)imidazole-4-carboxamido]succinate + ADP + H+ + Phosphate  (cytosol)
   Genes: k141_2_19
   Rhea 22628, 22629; KEGG R04591; MetaNetX MNXR108987

28. YUMP synthetase
   Alpha-D-Ribose 5-phosphate + Uracil ⇌ H2O + Pseudouridine 5 phosphate  (cytosol)
   Genes: k141_42_164 or k141_45_292 or (k141_42_164 and k141_46_16)
   MetaNetX MNXR103310

Genes: k141_46_490, k141_42_157, k141_2_15, k141_2_21, k141_2_22, k141_2_36, k141_2_43, k141_2_45, k141_13_67, k141_2_183, k141_2_42, k141_2_41, k141_2_207, k141_2_14, k141_2_16, k141_47_37, k141_59_162, k141_2_18, k141_22_29, k141_22_30, k141_2_40, k141_2_37, k141_2_17, k141_2_19, k141_2_20, k141_42_164, k141_45_292, k141_46_16